photorespiration II in an organism or community that the file does not name
Subsystem of filtered-Reactions.tbl (DriesClose/Validation-PaRMMoSaHN), a genome-scale metabolic model of an organism or community that the file does not name. It holds 6 reactions and 7 genes.

1. Glycolate:NAD+ oxidoreductase (rxn00512_c0), EC 1.1.1.29
   NAD + Glycolate => H+ + Glyoxalate + NADH  (cytosol)
   Genes: EGBHEG_01005 or EGBHEG_05940 or EGBHEG_12360 or EGBHEG_17880

2. D-Glycerate:NAD+ 2-oxidoreductase (rxn01011_c0), EC 1.1.1.29
   NAD + Glycerate <=> H+ + NADH + Hydroxypyruvate  (cytosol)
   Genes: EGBHEG_01005 or EGBHEG_05940 or EGBHEG_12360 or EGBHEG_17880

3. ATP:(R)-glycerate 2-phosphotransferase (rxn08647_c0), EC 2.7.1.31
   ATP + Glycerate => H+ + ADP + 2-Phospho-D-glycerate  (cytosol)
   Genes: EGBHEG_08935

4. 2-Phospho-D-glycerate 2,3-phosphomutase (rxn01106_c0), EC 5.4.2.12
   2-Phospho-D-glycerate <=> 3-Phosphoglycerate  (cytosol)
   Genes: EGBHEG_25945

5. 5,10-Methylenetetrahydrofolate:glycine hydroxymethyltransferase (rxn00692_c0), EC 2.1.2.1
   H2O + Glycine + 5-10-Methylenetetrahydrofolate <=> L-Serine + Tetrahydrofolate  (cytosol)
   Genes: EGBHEG_00590

6. 5,10-methylenetetrahydromethanopterin:glycine hydroxymethyltransferase (rxn15964_c0), EC 2.1.2.1
   L-Serine + H4MPT => H2O + Glycine + 5,10-Methylenetetrahydromethanopterin  (cytosol)
   Genes: EGBHEG_00590